Glycine, serine and threonine metabolism in Synechococcus sp. CC9902
Subsystem of KBase model GCF_000012505.1, a genome-scale metabolic model of Synechococcus sp. CC9902. It holds 16 reactions and 16 genes.
The model file names no subsystems; reactions are grouped by the subsystem or pathway that their identifiers have in BiGG, VMH, KEGG or MetaCyc, so a group may be only a fragment of its pathway.

- ATP + L-Aspartate ⇌ ADP + 4-Phospho-L-aspartate in the cytosol. ATP:L-aspartate 4-phosphotransferase (EC 2.7.2.4), encoded by SYNCC9902_RS00345.
- NADPH + H+ + 4-Phospho-L-aspartate → NADP + Phosphate + L-Aspartate4-semialdehyde in the cytosol. L-Aspartate-4-semialdehyde:NADP+ oxidoreductase (phosphorylating) (EC 1.2.1.11), encoded by SYNCC9902_RS00325.
- NAD + L-Homoserine ⇌ NADH + H+ + L-Aspartate4-semialdehyde in the cytosol. L-Homoserine:NAD+ oxidoreductase (EC 1.1.1.3), encoded by SYNCC9902_RS03550.
- NADP + L-Homoserine ⇌ NADPH + H+ + L-Aspartate4-semialdehyde in the cytosol. L-Homoserine:NADP+ oxidoreductase (EC 1.1.1.3), encoded by SYNCC9902_RS03550.
- H2O + O2 + Glycine → NH3 + H2O2 + Glyoxalate in the cytosol. glycine:oxygen oxidoreductase (deaminating) (EC 1.4.3.19, 1.4.3.2, 1.4.3.3), encoded by SYNCC9902_RS10995.
- ATP + L-Homoserine ⇌ ADP + H+ + O-Phospho-L-homoserine in the cytosol. ATP:L-homoserine O-phosphotransferase (EC 2.7.1.39), encoded by SYNCC9902_RS04700.
- H2O + O-Phospho-L-homoserine → Phosphate + L-Threonine in the cytosol. O-phospho-L-homoserine phosphate-lyase (adding water;L-threonine-forming) (EC 4.2.3.1, 4.2.99.2), encoded by SYNCC9902_RS11755.
- L-Threonine → NH3 + 2-Oxobutyrate in the cytosol. L-threonine ammonia-lyase (2-oxobutanoate-forming) (EC 4.3.1.19), encoded by SYNCC9902_RS05345.
- NAD + 3-Phosphoglycerate ⇌ NADH + H+ + 3-Phosphonooxypyruvate in the cytosol. 3-Phospho-D-glycerate:NAD+ 2-oxidoreductase (EC 1.1.1.95), encoded by SYNCC9902_RS02650.
- ADP + H+ + 3-Phosphoglycerate → ATP + Glycerate in the cytosol. ATP:(R)-glycerate 3-phosphotransferase (EC 2.7.1.31), no gene assigned.
- NAD + Dihydrolipolprotein ⇌ NADH + H+ + Lipoylprotein in the cytosol. dihydrolipoylprotein:NAD+ oxidoreductase (EC 1.8.1.4), encoded by SYNCC9902_RS07710 or (SYNCC9902_RS11095 and SYNCC9902_RS11090) or SYNCC9902_RS11095.
- Glycine + H+ + Lipoylprotein → CO2 + S-Aminomethyldihydrolipoylprotein in the cytosol. glycine:lipoylprotein oxidoreductase (decarboxylating and acceptor-aminomethylating) (EC 1.4.4.2), encoded by SYNCC9902_RS11090.
- Tetrahydrofolate + S-Aminomethyldihydrolipoylprotein → NH3 + 5-10-Methylenetetrahydrofolate + Dihydrolipolprotein in the cytosol. S-aminomethyldihydrolipoylprotein:(6S)-tetrahydrofolate aminomethyltransferase (ammonia-forming) (EC 2.1.2.10), encoded by SYNCC9902_RS11095 and SYNCC9902_RS11325.
- H2O + Glycine + 5-10-Methylenetetrahydrofolate ⇌ L-Serine + Tetrahydrofolate in the cytosol. 5,10-Methylenetetrahydrofolate:glycine hydroxymethyltransferase (EC 2.1.2.1), encoded by SYNCC9902_RS10590.
- Pyruvate + L-Serine ⇌ L-Alanine + Hydroxypyruvate in the cytosol. L-Serine:pyruvate aminotransferase (EC 2.6.1.51), encoded by SYNCC9902_RS06330.
- L-Serine + Indoleglycerol phosphate → H2O + L-Tryptophan + Glyceraldehyde3-phosphate in the cytosol. L-serine hydro-lyase [adding 1-C-(indol-3-yl)glycerol 3-phosphate; L-tryptophan and glyceraldehyde-3-phosphate-forming] (EC 4.2.1.20), encoded by SYNCC9902_RS04520 and SYNCC9902_RS10630.